Cardiolipin Biosynthesis CL(16:1(9Z)/20:2(11Z,14Z)/22:6(4Z,7Z,10Z,13Z,16Z,19Z)/20:4(5Z,8Z,11Z,14Z)) (SMP0210771)

Organism: Homo sapiens
Category: Metabolite Pathway / Metabolic

Summary
Cardiolipin (CL) is an important component of the inner mitochondrial membrane where it constitutes about 20% of the total lipid composition. It is essential for the optimal function of numerous enzymes that are involved in mitochondrial energy metabolism (Wikipedia). Cardiolipin biosynthesis occurs mainly in the mitochondria, but there also exists an alternative synthesis route for CDP-diacylglycerol that takes place in the endoplasmic reticulum. This second route may supplement this pathway. All membrane-localized enzymes are coloured dark green in the image. First, dihydroxyacetone phosphate (or glycerone phosphate) from glycolysis is used by the cytosolic enzyme glycerol-3-phosphate dehydrogenase [NAD(+)] to synthesize sn-glycerol 3-phosphate. Second, the mitochondrial outer membrane enzyme glycerol-3-phosphate acyltransferase esterifies an acyl-group to the sn-1 position of sn-glycerol 3-phosphate to form 1-acyl-sn-glycerol 3-phosphate (lysophosphatidic acid or LPA). Third, the enzyme 1-acyl-sn-glycerol-3-phosphate acyltransferase converts LPA into phosphatidic acid (PA or 1,2-diacyl-sn-glycerol 3-phosphate) by esterifying an acyl-group to the sn-2 position of the glycerol backbone. PA is then transferred to the inner mitochondrial membrane to continue cardiolipin synthesis. Fourth, magnesium-dependent phosphatidate cytidylyltransferase catalyzes the conversion of PA into CDP-diacylglycerol. Fifth, CDP-diacylglycerol--glycerol-3-phosphate 3-phosphatidyltransferase synthesizes phosphatidylglycerophosphate (PGP). Sixth, phosphatidylglycerophosphatase and protein-tyrosine phosphatase dephosphorylates PGP to form phosphatidylglycerol (PG). Last, cardiolipin synthase catalyzes the synthesis of cardiolipin by transferring a phosphatidyl group from a second CDP-diacylglycerol to PG. It requires a divalent metal cation cofactor.

Reactions among these elements
1. Dihydroxyacetone phosphate + NADH => Glycerol 3-phosphate + NAD; catalysed by Glycerol-3-phosphate dehydrogenase [NAD(+)], cytoplasmic (GPD1)
2. LysoPA(16:1(9Z)/0:0) + Eicosadienoyl-CoA => Coenzyme A + PA(16:1(9Z)/20:2(11Z,14Z)); catalysed by 1-Acyl-sn-glycerol-3-phosphate acyltransferase epsilon

Proteins
Glycerol-3-phosphate dehydrogenase [NAD(+)], cytoplasmic (GPD1, P21695); 1-Acyl-sn-glycerol-3-phosphate acyltransferase epsilon (AGPAT5, Q9NUQ2); Phosphatidate cytidylyltransferase 2 (CDS2, O95674); CDP-diacylglycerol--glycerol-3-phosphate 3-phosphatidyltransferase, mitochondrial (PGS1, Q32NB8); Phosphatidylglycerophosphatase and protein-tyrosine phosphatase 1 (PTPMT1, Q8WUK0); Cardiolipin synthase (CRLS1, Q9UJA2); Glycerol-3-phosphate acyltransferase

Genes in the diagram
GPAM

Metabolites
CDP-DG(22:6(4Z,7Z,10Z,13Z,16Z,19Z)/20:4(5Z,8Z,11Z,14Z)); Coenzyme A; Cytidine monophosphate; Cytidine triphosphate; Dihydroxyacetone phosphate; Eicosadienoyl-CoA; Glycerol 3-phosphate; Hydrogen Ion; LysoPA(16:1(9Z)/0:0); NAD; NADH; PA(16:1(9Z)/20:2(11Z,14Z)); PG(16:0/16:0); Phosphate; Pyrophosphate; Water

References
PMID 16678169, PMID 21173190, PMID 22409430, PMID 16460752, PMID 24549054, PMID 7772607, PMID 14702039, PMID 17974005